One subsystem of AGORA2 Staphylococcus aureus subsp aureus CIGC341D, a genome-scale metabolic model of Staphylococcus aureus subsp aureus CIGC341D, version 2.01: 8 reactions and 5 genes.

1. 1-deoxy-D-xylulose 5-phosphate synthase, EC 4.1.3.37
   Glyceraldehyde 3-phosphate + H+ + Pyruvate => CO2 + 1-deoxy-D-xylulose 5-phosphate  (cytosol)

2. geranylgeranyltranstransferase, EC 2.5.1.81
   2-trans,6-trans,10-trans-geranylgeranyl diphosphate(3-) + Isopentenyl diphosphate => all-trans-Pentaprenyl diphosphate + Diphosphate  (cytosol)
   Genes: DH45_RS15595 or DH45_RS15605

3. trans-pentaprenyltranstransferase, EC 2.5.1.90
   Isopentenyl diphosphate + all-trans-Pentaprenyl diphosphate => all-trans-Hexaprenyl diphosphate + Diphosphate  (cytosol)
   Genes: DH45_RS15595 or DH45_RS15605

4. trans-hexaprenyltranstransferase, EC 2.5.1.30
   all-trans-Hexaprenyl diphosphate + Isopentenyl diphosphate => all-trans-Heptaprenyl diphosphate + Diphosphate  (cytosol)
   Genes: DH45_RS15595 and DH45_RS15605

5. all-trans-Heptaprenyltransferase, EC 2.5.1.90
   all-trans-Heptaprenyl diphosphate + Isopentenyl diphosphate => all-trans-Octaprenyl diphosphate + Diphosphate  (cytosol)

6. 2-C-methyl-D-erythritol 4-phosphate cytidylyltransferase, EC 2.7.7.60
   2-C-methyl-D-erythritol 4-phosphate + CTP + H+ => 4-(cytidine 5-diphospho)-2-C-methyl-D-erythritol + Diphosphate  (cytosol)
   Genes: DH45_RS08495 or DH45_RS08470

7. 4-(cytidine 5-diphospho)-2-C-methyl-D-erythritol kinase, EC 2.7.1.148
   4-(cytidine 5-diphospho)-2-C-methyl-D-erythritol + ATP => 2-phospho-4-(cytidine 5-diphospho)-2-C-methyl-D-erythritol + ADP + H+  (cytosol)
   Genes: DH45_RS09670

8. prenyl transferase, EC 2.5.1.30
   Farnesyl diphosphate + 4 Isopentenyl diphosphate => all-trans-Heptaprenyl diphosphate + 4 Diphosphate  (cytosol)

Genes: DH45_RS09670, DH45_RS15595, DH45_RS15605, DH45_RS08495, DH45_RS08470

Subsystem: Terpenoid backbone biosynthesis